L-isoleucine biosynthesis I (from threonine) in an organism or community that the file does not name
Subsystem of output_pathwaytools_ec042 (PaulineGHG/aucomana), a genome-scale metabolic model of an organism or community that the file does not name. It holds 7 reactions and 13 genes.

- L-isoleucine + 2-oxoglutarate <-> L-glutamate + (3S)-3-methyl-2-oxopentanoate in the cytosol. branched-chain amino-acid aminotransferase, encoded by EC042_4148.
- L-threonine -> (2Z)-2-aminobut-2-enoate + H2O + H+ in the cytosol. threonine dehydratase biosynthetic (threonine deaminase), encoded by (EC042_3409) or (EC042_4150) or (EC042_3404).
- (2Z)-2-aminobut-2-enoate -> 2-iminobutanoate in the cytosol. RXN-15121, no gene assigned.
- 2-iminobutanoate + H2O + H+ -> 2-oxobutanoate + ammonium in the cytosol. RXN-15123, no gene assigned.
- H+ + pyruvate + 2-oxobutanoate -> (S)-2-aceto-2-hydroxybutanoate + CO2 in the cytosol. 2-aceto-2-hydroxy-butyrate synthase, encoded by (EC042_0079) or (EC042_4146) or (EC042_0080) or (EC042_4147) or (EC042_4026) or (EC042_4025) or (EC042_4756A).
- H+ + (S)-2-aceto-2-hydroxybutanoate + NADPH -> (R)-2,3-dihydroxy-3-methylpentanoate + NADP+ in the cytosol. ketol-acid reductoisomerase, encoded by EC042_4152.
- (R)-2,3-dihydroxy-3-methylpentanoate -> H2O + (3S)-3-methyl-2-oxopentanoate in the cytosol. 2,3-Dihydroxy-3-methylvalerate dehydratase, encoded by EC042_4149.

Genes: EC042_4152, EC042_0079, EC042_4146, EC042_0080, EC042_4147, EC042_4026, EC042_4025, EC042_4756A, EC042_4148, EC042_4149, EC042_3409, EC042_4150, EC042_3404